Phenylalanine metabolism - Dietzia sp. DQ12-45-1b
KEGG pathway did00360
Organism: Dietzia sp. DQ12-45-1b (Prokaryotes > Bacteria > Actinomycetota > Dietzia)
Derived from the reference map by orthology, which does not show that the pathway is active here.
Only part of this genome's gene assignments is listed here.
Class: Metabolism > Amino acid metabolism

Reactions
4-Hydroxy-2-oxopentanoate => Acetaldehyde. Acetaldehyde + Pyruvate <=> 4-Hydroxy-2-oxopentanoate (R00750, EC 4.1.3.39). Catalysed by 4-hydroxy 2-oxovalerate aldolase: GJR88_01020.
